C_beijerinckii_791 (DriesClose/Validation-PaRMMoSaHN): UDP-alpha-D-galactose biosynthesis
Organism: an organism or community that the file does not name
3 reactions and 1 gene.

1. UDPglucose 4-epimerase (rxn00214_c0), EC 5.1.3.2
   UDP-glucose <-> UDP-galactose  (cytosol)
   Genes: HFBJIN_22550
   MetaNetX MNXR105057

2. UDP-N-acetyl-D-glucosamine 4-epimerase (rxn00295_c0), EC 5.1.3.2
   UDP-N-acetylglucosamine <-> UDP-N-acetyl-D-galactosamine  (cytosol)
   Genes: HFBJIN_22550
   KEGG R00418; MetaNetX MNXR105027

3. dTDPglucose 4-epimerase (rxn02138_c0), EC 5.1.3.2
   dTDPglucose <-> dTDP-galactose  (cytosol)
   Genes: HFBJIN_22550
   KEGG R02984; MetaNetX MNXR107867